Transport, Outer Membrane in Papillibacter cinnamivorans DSM 12816
Subsystem of EMBL GEMs Papillibacter cinnamivorans DSM 12816, a genome-scale metabolic model of Papillibacter cinnamivorans DSM 12816. It holds 3 reactions.
The model file names no subsystems; reactions are grouped by the subsystem or pathway that their identifiers have in BiGG, VMH, KEGG or MetaCyc, so a group may be only a fragment of its pathway.

reaction | equation | compartment | EC | gene rule | PMID
FEENTERtonex: Fe-enterobactin transport via ton system (extracellular) | Fe-enterobactin [extracellular space] + H+ [periplasm] → H+ [cytosol] + Fe-enterobactin [periplasm] | several | - | - | -
HPAtex: 4-hydroxyphenylacetate transport via diffusion (extracellular to periplasm) | 4-Hydroxyphenylacetate [extracellular space] ⇌ 4-Hydroxyphenylacetate [periplasm] | several | - | - | -
SALCHS4FEtonex: Salmochelin S4 Fe III transport via ton system extracellular | H+ [periplasm] + Salmochelin-S4-Fe-III [extracellular space] → H+ [cytosol] + Salmochelin-S4-Fe-III [periplasm] | several | - | - | -